Pathway: Carbon fixation pathways in prokaryotes - Prochlorococcus marinus MIT 9313
KEGG pathway pmt00720
Organism: Prochlorococcus marinus MIT 9313 (Prokaryotes > Bacteria > Cyanobacteriota > Prochlorococcus)
The steps and any description are KEGG's general ones. This genome's genes are matched to them by orthology.
Class: Metabolism > Energy metabolism

[Reductive citrate cycle (Arnon-Buchanan cycle) (module M00173, partly present)]
1. Acetyl-CoA => Pyruvate. 2 Reduced ferredoxin + Acetyl-CoA + CO2 + 2 H+ <=> 2 Oxidized ferredoxin + Pyruvate + CoA (R01196, EC 1.2.7.1). Catalysed by pyruvate-ferredoxin/flavodoxin oxidoreductase: PMT_0541. Alternatively: Pyruvate + CoA + Oxidized flavodoxin <=> Acetyl-CoA + CO2 + Reduced flavodoxin (R10866, EC 1.2.8.1). Catalysed by pyruvate-ferredoxin/flavodoxin oxidoreductase: PMT_0541.
2. Pyruvate => Phosphoenolpyruvate. Reaction R00199 or R00206. No gene is listed for this step.
3. Phosphoenolpyruvate => Oxaloacetate. Orthophosphate + Oxaloacetate <=> H2O + Phosphoenolpyruvate + CO2 (R00345, EC 4.1.1.31). Catalysed by phosphoenolpyruvate carboxylase: PMT_1713.
4. Oxaloacetate => (S)-Malate. Reaction R00342. No gene is listed for this step.
5. (S)-Malate <=> Fumarate. (S)-Malate <=> Fumarate + H2O (R01082, EC 4.2.1.2). Catalysed by fumarate hydratase, class II: PMT_1485.
6. Fumarate <=> Succinate. Quinone + Succinate <=> Hydroquinone + Fumarate (R02164, EC 1.3.5.1). Catalysed by succinate dehydrogenase flavoprotein subunit: PMT_0132; succinate dehydrogenase iron-sulfur subunit: PMT_0133; succinate dehydrogenase cytochrome b subunit: PMT_0131.
7. Succinate => Succinyl-CoA. Reaction R00405. No gene is listed for this step.
8. Succinyl-CoA => 2-Oxoglutarate. Reaction R01197. No gene is listed for this step.
9. 2-Oxoglutarate => Isocitrate. Isocitrate + NADP+ <=> 2-Oxoglutarate + CO2 + NADPH + H+ (R00267, EC 1.1.1.42). Catalysed by isocitrate dehydrogenase: PMT_1935.
10. Isocitrate => cis-Aconitate. Isocitrate <=> cis-Aconitate + H2O (R01900, EC 4.2.1.3). Catalysed by aconitate hydratase 2 / 2-methylisocitrate dehydratase: PMT_2249.
11. cis-Aconitate => Citrate. Citrate <=> cis-Aconitate + H2O (R01325, EC 4.2.1.3). Catalysed by aconitate hydratase 2 / 2-methylisocitrate dehydratase: PMT_2249.
12. Citrate => (3S)-Citryl-CoA. Reaction R01322. No gene is listed for this step.
13. (3S)-Citryl-CoA => Oxaloacetate + Acetyl-CoA. Reaction R00354. No gene is listed for this step.

[Further reactions]
Acetyl-CoA => Malonyl-CoA. ATP + Acetyl-CoA + HCO3- <=> ADP + Orthophosphate + Malonyl-CoA (R00742, EC 6.4.1.2). Catalysed by acetyl-CoA carboxylase, biotin carboxylase subunit: PMT_1588; acetyl-CoA carboxylase carboxyl transferase subunit alpha: PMT_1229; acetyl-CoA carboxylase carboxyl transferase subunit beta: PMT_0534; acetyl-CoA carboxylase biotin carboxyl carrier protein: PMT_0032.
10-Formyltetrahydrofolate => 5,10-Methenyltetrahydrofolate. 5,10-Methenyltetrahydrofolate + H2O <=> 10-Formyltetrahydrofolate + H+ (R01655, EC 3.5.4.9). Catalysed by methylenetetrahydrofolate dehydrogenase (NADP+) / methenyltetrahydrofolate cyclohydrolase: PMT_1110.
5,10-Methenyltetrahydrofolate => 5,10-Methylenetetrahydrofolate. 5,10-Methylenetetrahydrofolate + NADP+ <=> 5,10-Methenyltetrahydrofolate + NADPH (R01220, EC 1.5.1.5). Catalysed by methylenetetrahydrofolate dehydrogenase (NADP+) / methenyltetrahydrofolate cyclohydrolase: PMT_1110.
5,10-Methylenetetrahydrofolate => 5-Methyltetrahydrofolate. 5-Methyltetrahydrofolate + NAD+ <=> 5,10-Methylenetetrahydrofolate + NADH + H+ (R07168, EC 1.5.1.54). Catalysed by methylenetetrahydrofolate reductase (NADH): PMT_2013.
Acetate => Acetyl-CoA. ATP + Acetate + CoA <=> AMP + Diphosphate + Acetyl-CoA (R00235, EC 6.2.1.1). Catalysed by acetyl-CoA synthetase: PMT_0389.
